Caprolactam degradation in Geodermatophilus obscurus (strain ATCC 25078 / DSM 43160 / JCM 3152 / G-20)
Subsystem of Path2Models BMID000000141838, a genome-scale metabolic model of Geodermatophilus obscurus (strain ATCC 25078 / DSM 43160 / JCM 3152 / G-20). It holds 4 reactions and 7 genes.
The model assigns no subsystems; reactions are grouped by the KEGG pathway of their KEGG reaction, so a group may be only a fragment of its pathway. Arrows are two-way because the pipeline did not curate directions.

reaction | equation | compartment | EC | gene rule | PMID
(S)-3-hydroxyacyl-CoA:NAD+ oxidoreductase | H(+) + NADH(2-) + 3-oxoadipyl-CoA(5-) ⇌ 3-hydroxyadipyl-CoA + NAD(+) | intracellular | 1.1.1.157, 1.1.1.35 | Gobs_1912 or Gobs_4119 | -
(3S)-3-hydroxyacyl-CoA hydro-lyase | H2O + 2,3-didehydroadipoyl-CoA ⇌ 3-hydroxyadipyl-CoA | intracellular | 4.2.1.17 | Gobs_1739 or Gobs_2232 or Gobs_3773 | -
R06943 | FAD + cis-3,4-dehydroadipyl-CoA ⇌ FADH2 + 2,3-didehydroadipoyl-CoA | intracellular | 1.3.99.- | Gobs_1375 | -
6-oxohexanoate:NADP oxidoreductase | H2O + NADP(+) + 6-oxohexanoate ⇌ 2 H(+) + adipate(2-) + NADPH | intracellular | 1.2.1.4, 1.2.1.63 | Gobs_2395 | -